One subsystem of Escherichia_coli_W3110_SEED_model (yw595/SEED), a genome-scale metabolic model of Escherichia coli str. K-12 substr. W3110: 5 reactions and 6 genes.

1. Acetyl-CoA:orthophosphate acetyltransferase, EC 2.3.1.8
   Phosphate + Acetyl-CoA + H+ ⇌ CoA + Acetylphosphate  (cytosol)
   Genes: peg.2233

2. ATP:(d)GMP phosphotransferase, EC 2.7.4.8
   ATP + dGMP ⇌ ADP + dGDP  (cytosol)
   Genes: (peg.3480) or (peg.3932)

3. ATP:(d)GMP phosphotransferase, EC 2.7.4.8
   ATP + GMP ⇌ ADP + GDP  (cytosol)
   Genes: (peg.3480) or (peg.3932)

4. D-Glyceraldehyde-3-phosphate ketol-isomerase, EC 5.3.1.1
   Glyceraldehyde3-phosphate ⇌ Glycerone-phosphate  (cytosol)
   Genes: peg.3226

5. ATP:carbamate phosphotransferase, EC 2.7.2.2
   ATP + CO2 + NH3 ⇌ ADP + H+ + Carbamoylphosphate  (cytosol)
   Genes: (peg.312) or (peg.504)

Subsystem: MLST